# De Novo Triacylglycerol Biosynthesis TG(15:0/20:0/16:0) (SMP0017025, PW017900)

Organism: Homo sapiens
Category: Metabolite Pathway / Metabolic

## Description
A triglyceride (TG, triacylglycerol, TAG, or triacylglyceride) is an ester derived from glycerol and three fatty acids. Triglycerides are the main constituents of body fat in humans and other animals, as well as vegetable fat. They are also present in the blood to enable the bidirectional transference of adipose fat and blood glucose from the liver, and are a major component of human skin oils. (Wikipedia) De novo biosynthesis of triglycerides is also known as the phosphatidic acid pathway, and it is mainly associated with the liver and adipose tissue. All membrane-localized enzymes are coloured dark green in the image. First, dihydroxyacetone phosphate (or glycerone phosphate) from glycolysis is used by the cytosolic enzyme glycerol-3-phosphate dehydrogenase [NAD(+)] to synthesize sn-glycerol 3-phosphate. Second, the mitochondrial outer membrane enzyme glycerol-3-phosphate acyltransferase esterifies an acyl-group to the sn-1 position of sn-glycerol 3-phosphate to form 1-acyl-sn-glycerol 3-phosphate (lysophosphatidic acid or LPA). The next three steps are localized to the endoplasmic reticulum membrane. The enzyme 1-acyl-sn-glycerol-3-phosphate acyltransferase converts LPA into phosphatidic acid (1,2-diacyl-sn-glycerol 3-phosphate) by esterifying an acyl-group to the sn-2 position of the glycerol backbone. Next, magnesium-dependent phosphatidate phosphatase catalyzes the conversion of phosphatidic acid into diacylglycerol. Last, the enzyme diacylglycerol O-acyltransferase synthesizes triacylglycerol from diacylglycerol and a fatty acyl-CoA.

## Proteins
Glycerol-3-phosphate acyltransferase 1, mitochondrial (GPAM, Q9HCL2); Glycerol-3-phosphate dehydrogenase [NAD(+)], cytoplasmic (GPD1, P21695); 1-acyl-sn-glycerol-3-phosphate acyltransferase alpha (AGPAT1, Q99943); Diacylglycerol O-acyltransferase 1 (DGAT1, O75907); Phosphatidate phosphatase LPIN1 (LPIN1, Q14693)

## Metabolites
Coenzyme A; DG(15:0/20:0/0:0); Dihydroxyacetone phosphate; Eicosanoyl-CoA; Glycerol 3-phosphate; Hydrogen Ion; LPA(15:0/0:0); NAD; NADH; PA(15:0/20:0); Palmityl-CoA; Pentadecanoyl-CoA; Phosphate; TG(15:0/20:0/16:0); Water

## Reactions
1. NADH + Dihydroxyacetone phosphate + Hydrogen Ion => NAD + Glycerol 3-phosphate; catalysed by Glycerol-3-phosphate dehydrogenase [NAD(+)], cytoplasmic (GPD1)
2. Pentadecanoyl-CoA + Glycerol 3-phosphate => Coenzyme A + LPA(15:0/0:0); catalysed by Glycerol-3-phosphate acyltransferase 1, mitochondrial (GPAM)
3. Eicosanoyl-CoA + LPA(15:0/0:0) => Coenzyme A + PA(15:0/20:0); catalysed by 1-acyl-sn-glycerol-3-phosphate acyltransferase alpha (AGPAT1)
4. Water + PA(15:0/20:0) => Phosphate + DG(15:0/20:0/0:0); catalysed by Phosphatidate phosphatase LPIN1 (LPIN1)
5. Palmityl-CoA + DG(15:0/20:0/0:0) => Coenzyme A + TG(15:0/20:0/16:0); catalysed by Diacylglycerol O-acyltransferase 1 (DGAT1)

## Linked pathways
Glycolysis via Dihydroxyacetone phosphate

## References
PMID 18238778, PMID 21873652, PMID 16214399, PMID 8944226, PMID 24549054, PMID 7772607, PMID 14702039, PMID 17974005